Folate Metabolism in an organism or community that the file does not name
Subsystem of YH_bin_27_pep (JianfengLiu1/Biohydrogen_GEMs_iMeta), a genome-scale metabolic model of an organism or community that the file does not name. It holds 11 reactions and 12 genes.
The model file names no subsystems; reactions are grouped by the subsystem or pathway that their identifiers have in BiGG, VMH, KEGG or MetaCyc, so a group may be only a fragment of its pathway.

1. Formimidoyltransferase cyclodeaminase reversible, EC 4.3.1.4
   5-Formiminotetrahydrofolate + 2 H+ -> 5,10-Methenyltetrahydrofolate + Ammonium  (cytosol)
   Genes: YH_bin_27_GM002138
   Rhea 22736, 22737; KEGG R02302; MetaNetX MNXR99667

2. Methenyltetrahydrofolate cyclohydrolase, EC 1.5.1.15, 3.5.4.9
   H2O + 5,10-Methenyltetrahydrofolate <-> 10-Formyltetrahydrofolate + H+  (cytosol)
   Genes: YH_bin_27_GM000674 or YH_bin_27_GM001285
   Rhea 23700, 23701; KEGG R01655; MetaNetX MNXR101748

3. Methylenetetrahydrofolate dehydrogenase (NADP), EC 1.5.1.5
   5,10-Methylenetetrahydrofolate + NADP+ <-> 5,10-Methenyltetrahydrofolate + NADPH  (cytosol)
   Genes: YH_bin_27_GM001285
   Rhea 22812, 22813; KEGG R01220; MetaNetX MNXR101749

4. Tetrahydrofolate aminomethyltransferase, EC 2.1.2.10
   H2O + 5,10-Methenyltetrahydrofolate -> 5-Formyltetrahydrofolate + H+  (cytosol)
   Genes: YH_bin_27_GM000336
   Rhea 34767, 34768; KEGG R02300; MetaNetX MNXR99614

5. 5-Formyltetrahydrofolate, EC 2.1.2.5
   5-Formyltetrahydrofolate + L-Glutamate -> N-Formyl-L-glutamate + 5,6,7,8-Tetrahydrofolate  (cytosol)
   Genes: YH_bin_27_GM000742
   Rhea 23240, 23241; KEGG R03189; MetaNetX MNXR100282

6. Formate-tetrahydrofolate ligase, EC 6.3.4.3
   ATP + Formate + 5,6,7,8-Tetrahydrofolate -> 10-Formyltetrahydrofolate + ADP + Phosphate  (cytosol)
   Genes: YH_bin_27_GM000674
   Rhea 20221, 20222; KEGG R00943; MetaNetX MNXR99672

7. Glycine Cleavage System, EC 1.4.4.2, 1.8.1.4, 2.1.2.10
   Glycine + NAD+ + 5,6,7,8-Tetrahydrofolate -> CO2 + 5,10-Methylenetetrahydrofolate + NADH + Ammonium  (cytosol)
   Genes: YH_bin_27_GM000723 or YH_bin_27_GM001239 or (YH_bin_27_GM000723 and YH_bin_27_GM001239) or (YH_bin_27_GM000053 and YH_bin_27_GM000722 and YH_bin_27_GM001092)
   Rhea 27758, 27759; KEGG R01221; MetaNetX MNXR100330

8. Methylenetetrahydrofolate dehydrogenase  NAD, EC 1.5.1.15
   5,10-Methylenetetrahydrofolate + NAD+ -> 5,10-Methenyltetrahydrofolate + NADH  (cytosol)
   Genes: YH_bin_27_GM001285
   Rhea 22892, 22893; KEGG R01218; MetaNetX MNXR101750

9. 5 10 methylenetetrahydrofolatereductase  NADPH, EC 1.5.1.20
   2 H+ + 5,10-Methylenetetrahydrofolate + NADPH -> 5-Methyltetrahydrofolate + NADP+  (cytosol)
   Genes: YH_bin_27_GM000305
   Rhea 19817, 19818; KEGG R01224; MetaNetX MNXR101752

10. 2-amino-4-hydroxy-6-hydroxymethyldihydropteridine diphosphokinase
   2 Amino 4 hydroxy 6 hydroxymethyl 7 8 dihydropteridine + ATP -> 2 Amino 4 hydroxy 6 hydroxymethyl 7 8 dihydropteridine diphosphate + AMP + H+  (cytosol)
   MetaNetX MNXR138523

11. Dihydropteroate synthase, EC 2.5.1.15
   2 Amino 4 hydroxy 6 hydroxymethyl 7 8 dihydropteridine diphosphate + 4-Aminobenzoate -> Dihydropteroate + Diphosphate  (cytosol)
   Genes: YH_bin_27_GM001418
   MetaNetX MNXR143108

Genes: YH_bin_27_GM001418, YH_bin_27_GM002138, YH_bin_27_GM000674, YH_bin_27_GM000742, YH_bin_27_GM000723, YH_bin_27_GM001239, YH_bin_27_GM000053, YH_bin_27_GM000722, YH_bin_27_GM001092, YH_bin_27_GM001285, YH_bin_27_GM000305, YH_bin_27_GM000336